Tryptophan metabolism in Brucella suis (strain ATCC 23445 / NCTC 10510)
Subsystem of Path2Models BMID000000141542, a genome-scale metabolic model of Brucella suis (strain ATCC 23445 / NCTC 10510). It holds 14 reactions and 25 genes.
The model assigns no subsystems; reactions are grouped by the KEGG pathway of their KEGG reaction, so a group may be only a fragment of its pathway. Arrows are two-way because the pipeline did not curate directions.

1. (S)-3-Hydroxybutanoyl-CoA hydro-lyase, EC 4.2.1.-, 4.2.1.116, 4.2.1.17, 4.2.1.55
   H2O + crotonoyl-CoA(4-) <=> (S)-3-hydroxybutanoyl-CoA(4-)  (intracellular)
   Genes: BSUIS_A2022 or BSUIS_B0785 or MetaCyc_GJIC_2238_MONOMER or MetaCyc_GJIC_3086_MONOMER or MetaCyc_GJIC_17_MONOMER or MetaCyc_GJIC_434_MONOMER or MetaCyc_GJIC_1878_MONOMER or MetaCyc_GJIC_2013_MONOMER

2. (S)-3-Hydroxybutanoyl-CoA:NAD+ oxidoreductase, EC 1.1.1.157, 1.1.1.211, 1.1.1.35
   H(+) + NADH(2-) + acetoacetyl-CoA(4-) <=> (S)-3-hydroxybutanoyl-CoA(4-) + NAD(+)  (intracellular)
   Genes: BSUIS_B0785 or BSUIS_A1809 or BSUIS_B0227 or BSUIS_B1082

3. 2-oxoadipate dehydrogenase complex, EC 1.2.1.52, 1.2.4.2, 1.8.1.4, 2.3.1.61
   CoA + 2-oxoadipate(2-) + NAD(+) <=> NADH(2-) + CO(2) + glutaryl-CoA(5-)  (intracellular)
   Genes: BSUIS_A1763

4. Glutaryl-CoA:(acceptor) 2,3-oxidoreductase (decarboxylating), EC 1.3.8.6, 1.3.99.7
   CO(2) + crotonoyl-CoA(4-) + a reduced electron-transfer flavoprotein <=> Electron-transferring flavoprotein + glutaryl-CoA(5-)  (intracellular)
   Genes: BSUIS_A1132

5. L-tryptophan:oxygen 2-oxidoreductase (decarboxylating), EC 1.13.12.3
   dioxygen + L-tryptophan zwitterion <=> CO(2) + H2O + indole-3-acetamide  (intracellular)

6. Indole-3-acetamide amidohydrolase, EC 3.5.1.4
   H2O + indole-3-acetamide <=> NH4(+) + indole-3-acetate  (intracellular)
   Genes: BSUIS_B0104 or MetaCyc_GJIC_2117_MONOMER or MetaCyc_GJIC_598_MONOMER

7. Indole-3-acetaldehyde:NAD+ oxidoreductase, EC 1.2.1.3
   H2O + indole-3-acetaldehyde + NAD(+) <=> 2 H(+) + NADH(2-) + indole-3-acetate  (intracellular)
   Genes: BSUIS_A0203 or BSUIS_A0209 or BSUIS_B0901 or BSUIS_B1009

8. 3-Indoleacetonitrile aminohydrolase, EC 3.5.5.1
   H(+) + indole-3-acetonitrile + 2 H2O <=> H(+) + NH4(+) + indole-3-acetate  (intracellular)
   Genes: MetaCyc_GJIC_1707_MONOMER

9. 5-Hydroxyindoleacetaldehyde:NAD+ oxidoreductase, EC 1.2.1.3
   2 H(+) + NADH(2-) + (5-hydroxyindol-3-yl)acetate <=> (5-hydroxyindol-3-yl)acetaldehyde + H2O + NAD(+)  (intracellular)
   Genes: BSUIS_A0203 or BSUIS_A0209 or BSUIS_B0901 or BSUIS_B1009

10. 5-hydroxyindoleacetaldehyde:oxygen oxidoreductase, EC 1.2.3.1
   H(+) + (5-hydroxyindol-3-yl)acetate + hydrogen peroxide <=> (5-hydroxyindol-3-yl)acetaldehyde + H2O + dioxygen  (intracellular)
   Genes: BSUIS_A0203 or BSUIS_A0209 or BSUIS_B0901 or BSUIS_B1009

11. R02670, EC 1.11.1.21, 1.11.1.6
   2 H(+) + 2 hydrogen peroxide + 2 superoxide + Cinnavalininate <=> 2 3-hydroxyanthranilate + 4 dioxygen  (intracellular)
   Genes: BSUIS_B0360

12. Indole-3-acetamide hydro-lyase, EC 4.2.1.84
   indole-3-acetamide <=> indole-3-acetonitrile + H2O  (intracellular)

13. Acetyl-CoA:acetyl-CoA C-acetyltransferase, EC 2.3.1.16, 2.3.1.9
   CoA + acetoacetyl-CoA(4-) <=> 2 acetyl-CoA(4-)  (intracellular)
   Genes: BSUIS_B0449 or BSUIS_B0786 or BSUIS_B1248

14. R04293
   H2O + quinolinate(2-) <=> cis,cis-2-amino-3-(3-oxoprop-1-enyl)but-2-enedioate  (intracellular)